927787.3 (emmamglass/ProbioticsAndWomensHealth): fatty acid beta-oxidation II (peroxisome)
Organism: Microbulbifer mangrovi
3 reactions and 16 genes.
The model file names no subsystems; reactions are grouped by the subsystem or pathway that their identifiers have in BiGG, VMH, KEGG or MetaCyc, so a group may be only a fragment of its pathway.
Identifiers like zal:AZF00_10320 are KEGG genes, often of other species, which seem to stand in for this genome's matching genes.

- Myristoyl-CoA + O2 → H2O2 + (2E)-Tetradecenoyl-CoA in the cytosol. Acyl-Coa Oxidase (EC 1.3.3.6), encoded by zal:AZF00_10320 or tmo:TMO_0697 or rop:ROP_26640 or rpt:Rpal_0885 or osg:BST96_17635 or sfla:SPHFLASMR4Y_02323 or mhyd:GTQ55_09260 or mhyd:GTQ55_07035 or bgq:X265_30600 or swi:Swit_1836 or fre:Franean1_4497 or bme:BMEII0495.
- Palmitoyl-CoA + O2 → (2E)-Hexadecenoyl-CoA + H2O2 in the cytosol. Acyl-Coa Oxidase (EC 1.3.3.6), encoded by zal:AZF00_10320 or tmo:TMO_0697 or rop:ROP_26640 or rpt:Rpal_0885 or osg:BST96_17635 or sfla:SPHFLASMR4Y_02323 or mhyd:GTQ55_09260 or mhyd:GTQ55_07035 or bgq:X265_30600 or swi:Swit_1836 or fre:Franean1_4497 or bme:BMEII0495.
- Hexanoyl-CoA + O2 → (2E)-Hexenoyl-CoA + H2O2 in the cytosol. Acyl-Coa Oxidase (EC 1.3.3.6), encoded by zal:AZF00_10320 or tmo:TMO_0697 or rop:ROP_26640 or dpr:Despr_1719 or rpt:Rpal_0885 or osg:BST96_17635 or sfla:SPHFLASMR4Y_02323 or reh:H16_B0752 or mhyd:GTQ55_09260 or mhyd:GTQ55_07035 or gps:C427_1949 or bgq:X265_30600 or swi:Swit_1836 or fre:Franean1_4497 or fnu:FN1424 or bme:BMEII0495.